One subsystem of SRR9220016.asm1 (Gibbons-Lab/2021_microbiome_course_data), a genome-scale metabolic model of an organism or community that the file does not name: 5 reactions and 9 genes.
The model file names no subsystems; reactions are grouped by the subsystem or pathway that their identifiers have in BiGG, VMH, KEGG or MetaCyc, so a group may be only a fragment of its pathway.

1. Aldehyde dehydrogenase  formaldehyde  NAD, EC 1.2.1.46
   Formaldehyde + H2O + NAD+ → Formate + 2 H+ + NADH  (cytosol)
   Genes: k141_40_197 or k141_93_29 or k141_93_42

2. CYTBD2
   2 H+ [cytosol] + Menaquinol 8 [cytosol] + 0.5 O2 [cytosol] → H2O [cytosol] + 2 H+ [extracellular space] + Menaquinone 8 [cytosol]
   Genes: k141_65_38 and k141_73_140 and k141_95_22

3. Formyl coa hydrolase, EC 3.1.2.10
   Formyl-CoA(4-) + H2O → CoA + Formate + H+  (cytosol)
   Genes: k141_110_42

4. CMCBTFL
   Carboxymycobactin T (R=8 carbon, final carbon is carboxyl group) [cytosol] + Iron (Fe3+) [extracellular space] → Iron(III) chelated carboxymycobactin T (R=8 carbon, final carbon is carboxyl group) [cytosol]
   Genes: k141_110_46 and k141_95_47

5. CMCBTFU
   Iron(III) chelated carboxymycobactin T (R=8 carbon, final carbon is carboxyl group) → Carboxymycobactin T (R=8 carbon, final carbon is carboxyl group) + Iron (Fe3+) + H+  (cytosol)
   Genes: k141_110_46 and k141_95_47

Subsystem: Redox Metabolism